beta-Alanine metabolism - Winogradskyella sp. J14-2
KEGG pathway wij00410
Organism: Winogradskyella sp. J14-2 (Prokaryotes > Bacteria > Bacteroidota > Winogradskyella)
Projected from a reference pathway through KEGG orthologs, so not all of it need apply to this organism.
Class: Metabolism > Metabolism of other amino acids

Reactions:
- beta-Alanine => Pantothenate. ATP + (R)-Pantoate + beta-Alanine <=> AMP + Diphosphate + Pantothenate (R02473, EC 6.3.2.1). Catalysed by pantoate--beta-alanine ligase: BWZ20_10180.
- L-Aspartate => beta-Alanine. L-Aspartate <=> beta-Alanine + CO2 (R00489, EC 4.1.1.11). Catalysed by aspartate 1-decarboxylase: BWZ20_10185.
- 3-Aminopropanal => beta-Alanine. 3-Aminopropanal + NAD+ + H2O <=> beta-Alanine + NADH + H+ (R00904, EC 1.2.1.3). Catalysed by aldehyde dehydrogenase (NAD+): BWZ20_10430.
- 4-Aminobutyraldehyde => 4-Aminobutanoate. 4-Aminobutyraldehyde + NAD+ + H2O <=> 4-Aminobutanoate + NADH + H+ (R02549, EC 1.2.1.3). Catalysed by aldehyde dehydrogenase (NAD+): BWZ20_10430.
